Path2Models BMID000000140424: genome-scale metabolic model of Synechococcus sp. (strain JA-2-3B'a(2-13))
Generated automatically from KEGG and MetaCyc with the SuBliMinaL Toolbox for the Path2Models project (PMID 24180668). The file also holds 884 placeholder transport steps without genes, one for each metabolite, which are not listed.

The model has 827 reactions, 1710 metabolites and 494 genes. Metabolites by compartment: intracellular 839, extracellular 838, biomass 33.
The model assigns no subsystems; reactions are grouped by the KEGG pathway of their KEGG reaction, so a group may be only a fragment of its pathway. Arrows are two-way because the pipeline did not curate directions.

Subsystems (reactions, genes):
- Purine metabolism: 75, 54
- Porphyrin and chlorophyll metabolism: 65, 48
- Fatty acid biosynthesis: 44, 12
- Pyrimidine metabolism: 44, 39
- Arginine and proline metabolism: 41, 30
- Glycolysis / Gluconeogenesis: 35, 32
- Phenylalanine, tyrosine and tryptophan biosynthesis: 29, 19
- Pyruvate metabolism: 27, 30
- Alanine, aspartate and glutamate metabolism: 27, 18
- Amino sugar and nucleotide sugar metabolism: 25, 20
- Cysteine and methionine metabolism: 25, 17
- Ubiquinone and other terpenoid-quinone biosynthesis: 24, 19
- Valine, leucine and isoleucine biosynthesis: 23, 11
- Aminoacyl-tRNA biosynthesis: 22, 24
- Citrate cycle (TCA cycle): 21, 15
- Glycine, serine and threonine metabolism: 21, 22
- Pentose phosphate pathway: 20, 17
- Carotenoid biosynthesis: 20, 7
- Carbon fixation in photosynthetic organisms: 19, 20
- Pantothenate and CoA biosynthesis: 18, 15
- Terpenoid backbone biosynthesis: 18, 12
- Starch and sucrose metabolism: 17, 17
- Reactions with no subsystem: 16, 23
- Glyoxylate and dicarboxylate metabolism: 16, 16
- One carbon pool by folate: 16, 11
- Nitrogen metabolism: 16, 11
- Folate biosynthesis: 16, 14
- Methane metabolism: 15, 23
- Fructose and mannose metabolism: 15, 16
- Carbon fixation pathways in prokaryotes: 15, 23
- Nicotinate and nicotinamide metabolism: 15, 11
- Peptidoglycan biosynthesis: 14, 10
- Glutathione metabolism: 13, 8
- Lysine biosynthesis: 13, 12
- Valine, leucine and isoleucine degradation: 11, 6
- Sulfur metabolism: 11, 8
- Glycerophospholipid metabolism: 11, 8
- Riboflavin metabolism: 11, 8
- Biotin metabolism: 11, 8
- Thiamine metabolism: 10, 10
- Galactose metabolism: 9, 5
- Tyrosine metabolism: 9, 7
- Histidine metabolism: 9, 9
- Biosynthesis of unsaturated fatty acids: 8, 6
- Phenylalanine metabolism: 8, 6
- Selenocompound metabolism: 8, 7
- Butanoate metabolism: 7, 12
- Glycerolipid metabolism: 7, 7
- Propanoate metabolism: 7, 9
- D-Glutamine and D-glutamate metabolism: 6, 6
- Lipoic acid metabolism: 6, 4
- Cyanoamino acid metabolism: 5, 5
- beta-Alanine metabolism: 5, 4
- Inositol phosphate metabolism: 4, 3
- Taurine and hypotaurine metabolism: 4, 4
- C5-Branched dibasic acid metabolism: 4, 6
- Tropane, piperidine and pyridine alkaloid biosynthesis: 4, 3
- Streptomycin biosynthesis: 4, 5
- Lipopolysaccharide biosynthesis: 4, 5
- Glucosinolate biosynthesis: 3, 1
- Penicillin and cephalosporin biosynthesis: 3, 3
- Clavulanic acid biosynthesis: 3, 1
- Isoquinoline alkaloid biosynthesis: 3, 3
- Phosphonate and phosphinate metabolism: 3, 6
- Butirosin and neomycin biosynthesis: 3, 3
- Chloroalkane and chloroalkene degradation: 3, 6
- Aminobenzoate degradation: 3, 4
- Vitamin B6 metabolism: 3, 4
- Pentose and glucuronate interconversions: 2, 2
- Fatty acid degradation: 2, 3
- Styrene degradation: 2, 1
- D-Alanine metabolism: 2, 2
- Naphthalene degradation: 2, 2
- Retinol metabolism: 2, 1
- Ascorbate and aldarate metabolism: 1, 1
- Biosynthesis of siderophore group nonribosomal peptides: 1, 1
- Atrazine degradation: 1, 2
- Novobiocin biosynthesis: 1, 2
- Benzoxazinoid biosynthesis: 1, 1
- Polyketide sugar unit biosynthesis: 1, 1
- Biosynthesis of vancomycin group antibiotics: 1, 1
- Benzoate degradation: 1, 1
- Dioxin degradation: 1, 1
- Xylene degradation: 1, 1
- Tetracycline biosynthesis: 1, 4
- Aflatoxin biosynthesis: 1, 4
- Biosynthesis of type II polyketide products: 1, 2
- Fatty acid elongation: 1, 1
- Arachidonic acid metabolism: 1, 1
- Zeatin biosynthesis: 1, 1
- N-Glycan biosynthesis: 1, 2
- Biosynthesis of ansamycins: 1, 1

Biomass reaction BIOMASS_REACTION: glycine + L-tyrosine zwitterion + L-aspartate(1-) + L-lysinium(1+) + L-threonine zwitterion + L-isoleucine zwitterion + L-leucine zwitterion + L-valine zwitterion + L-argininium(1+) + L-asparagine zwitterion + glutamate(1-) + L-glutamine zwitterion + L-proline + L-histidine zwitterion + L-alanine zwitterion + L-serine + L-cysteine zwitterion + L-methionine zwitterion + L-phenylalanine + L-tryptophan zwitterion + AMP + GMP(3-) + CMP + UMP(2-) + dAMP + dGMP(2-) + dCMP(2-) + dTMP + glycogen + ATP => ADP + phosphate + biomass